AGORA2 Salmonella enterica subsp enterica serovar Typhi str ST0208: Zeatin biosynthesis
Organism: Salmonella enterica subsp enterica serovar Typhi str ST0208
3 reactions and 3 genes.

1. 2-Isopentenyl-diphosphate:ATP delta2-isopentenyltransferase (2IPDPIPT)
   ATP + Dimethylallyl diphosphate + proton <=> Isopentenyladenosine-5-triphosphate + Diphosphate  (cytosol)
   Genes: Y3W_RS0101035 or WP_000764715.1

2. O-Acetyl-L-serine acetate-lyase (adding N6-substituted adenine) (ASAL)
   O-Acetyl-L-serine + trans-Zeatin <=> Acetate + proton + Lupinate  (cytosol)
   Genes: WP_001109233.1

3. 2-Isopentenyl-diphosphate:ADP delta2-isopentenyltransferase (IPDPIPT)
   ADP + Dimethylallyl diphosphate + proton <=> Isopnetenyladenosine-5-diphosphate + Diphosphate  (cytosol)
   Genes: WP_000764715.1 or Y3W_RS0101035